Terpenoid backbone biosynthesis in Homo sapiens
Subsystem of Generic genome-scale metabolic model of Homo sapiens (QuantitativeBiology/ai-hackathon-humangem), a genome-scale metabolic model of Homo sapiens. It holds 18 reactions and 15 genes.

- acetoacetyl-CoA + acetyl-CoA + H2O → CoA + H+ + HMG-CoA in the mitochondria. 3-hydroxy-3-methylglutaryl-CoA synthase (acetoacetyl-CoA) (EC 2.3.3.10), encoded by HMGCS2. PMID 11479731, 11087424, 11108725, 1358203, 7893153.
- farnesyl-PP + 7 isopentenyl-pPP → all-trans-decaprenyl-diphosphate + 7 PPi in the cytosol. decaprenyl diphosphate synthase (farnesyl-PP) (EC 2.5.1.91), encoded by PDSS1 or PDSS2.
- 4-hydroxybenzoate + all-trans-decaprenyl-diphosphate → 3-decaprenyl-4-hydroxybenzoate + PPi in the mitochondria. solanesyl-diphosphate:4-hydroxybenzoate nonaprenyltransferase (EC 2.5.1.39), encoded by COQ2.
- 3-decaprenyl-4-hydroxybenzoate + H+ + NADPH + O2 → 3,4-dihydroxy-5-all-trans-decaprenylbenzoate + H2O + NADP+ in the mitochondria. coenzyme Q6, monooxygenase (3-decaprenyl-4-hydroxybenzoate) (EC 1.14.13.-), encoded by COQ6.
- 3,4-dihydroxy-5-all-trans-decaprenylbenzoate + SAM → 3-methoxy-4-hydroxy-5-all-trans-decaprenylbenzoate + H+ + SAH in the mitochondria. coenzyme Q3, methyltransferase (3,4-dihydroxy-5-all-trans-decaprenylbenzoate) (EC 2.1.1.114), encoded by COQ3.
- 3-methoxy-4-hydroxy-5-all-trans-decaprenylbenzoate + H+ → 2-methoxy-6-(all-trans-decaprenyl)phenol + CO2 in the mitochondria. 3-methoxy-4-hydroxy-5-all-trans-decaprenylbenzoate decarboxylation (EC 4.1.1.-), no gene assigned.
- 2-methoxy-6-(all-trans-decaprenyl)phenol + H+ + NADPH + O2 → 2-methoxy-6-all trans-decaprenyl-2-methoxy-1,4-benzoquinol + H2O + NADP+ in the mitochondria. coenzyme Q6, monooxygenase (2-methoxy-6-(all-trans-decaprenyl)phenol) (EC 1.14.13.-), encoded by COQ6.
- 2-methoxy-6-all trans-decaprenyl-2-methoxy-1,4-benzoquinol + SAM → 6-methoxy-3-methyl-2-all-trans-decaprenyl-1,4-benzoquinol + H+ + SAH in the mitochondria. coenzyme Q5, methyltransferase (2-methoxy-6-all trans...) (EC 2.1.1.201), encoded by COQ5.
- 6-methoxy-3-methyl-2-all-trans-decaprenyl-1,4-benzoquinol + H+ + NADPH + O2 → 3-demethylubiquinol-10 + H2O + NADP+ in the mitochondria. coenzyme Q7, hydroxylase (EC 1.14.-.-), encoded by COQ7.
- 3-demethylubiquinol-10 + SAM → H+ + SAH + ubiquinol in the mitochondria. coenzyme Q3, methyltransferase (3-demethylubiquinol-10) (EC 2.1.1.64), encoded by COQ3.
- farnesylcysteine + H2O + O2 → 2-trans,6-trans-farnesal + cysteine + H2O2 in the cytosol. S-(2E,6E)-farnesyl-L-cysteine oxidase (EC 1.8.3.5, 1.8.3.6), encoded by PCYOX1.
- [protein] + cysteine → [protein]-L-cysteine + H2O in the cytosol. [protein] to [protein]-L-cysteine conversion, no gene assigned.
- [protein]-L-cysteine + farnesyl-PP → PPi + S-farnesyl-protein in the cytosol. farnesyl-diphosphate:protein-cysteine farnesyltransferase (EC 2.5.1.58), encoded by FNTA and FNTB.
- H2O + S-farnesyl-protein → [protein C terminal]-S-farnesyl-L-cysteine + protein N terminal in the cytosol. CAAX protease (EC 3.4.22.-), encoded by ZMPSTE24.
- [protein C terminal]-S-farnesyl-L-cysteine + SAM → [protein C terminal]-S-farnesyl-L-cysteine-methyl ester + SAH in the cytosol. isoprenylcysteine carboxyl methyltransferase (EC 2.1.1.100), encoded by ICMT.
- [protein C terminal]-S-farnesyl-L-cysteine-methyl ester + H2O → protein C terminal + S-[(2E,6E)-farnesyl]-L-cysteine methyl ester in the cytosol. [protein C terminal]-S-farnesyl-L-cysteine-methyl ester hydrolysis, no gene assigned.
- H+ + NADH + phylloquinone → NAD+ + phylloquinol in the cytosol. NADH:phylloquinone oxidoreductase (EC 1.6.5.2), encoded by NQO1.
- farnesyl-PP + 5 isopentenyl-pPP → dehydrodolichol-diphosphate + 5 PPi in the endoplasmic reticulum. MAR20098 (EC 2.5.1.87), encoded by DHDDS.